One subsystem of The Consensus Genome-Scale Metabolic Model of Yeast (laksherthanlife/model-frederick), a genome-scale metabolic model of Saccharomyces cerevisiae S288C: 40 reactions.

1. phosphatidate (1-16:0, 2-16:1) transport, ER membrane-vacuolar membrane
   phosphatidate (1-16:0, 2-16:1) [endoplasmic reticulum membrane] <=> phosphatidate (1-16:0, 2-16:1) [vacuolar membrane]

2. phosphatidate (1-16:1, 2-16:1) transport, ER membrane-vacuolar membrane
   phosphatidate (1-16:1, 2-16:1) [endoplasmic reticulum membrane] <=> phosphatidate (1-16:1, 2-16:1) [vacuolar membrane]

3. phosphatidate (1-18:0, 2-16:1) transport, ER membrane-vacuolar membrane
   phosphatidate (1-18:0, 2-16:1) [endoplasmic reticulum membrane] <=> phosphatidate (1-18:0, 2-16:1) [vacuolar membrane]

4. phosphatidate (1-18:1, 2-16:1) transport, ER membrane-vacuolar membrane
   phosphatidate (1-18:1, 2-16:1) [endoplasmic reticulum membrane] <=> phosphatidate (1-18:1, 2-16:1) [vacuolar membrane]

5. phosphatidate (1-16:0, 2-18:1) transport, ER membrane-vacuolar membrane
   phosphatidate (1-16:0, 2-18:1) [endoplasmic reticulum membrane] <=> phosphatidate (1-16:0, 2-18:1) [vacuolar membrane]

6. phosphatidate (1-16:1, 2-18:1) transport, ER membrane-vacuolar membrane
   phosphatidate (1-16:1, 2-18:1) [endoplasmic reticulum membrane] <=> phosphatidate (1-16:1, 2-18:1) [vacuolar membrane]

7. phosphatidate (1-18:0, 2-18:1) transport, ER membrane-vacuolar membrane
   phosphatidate (1-18:0, 2-18:1) [endoplasmic reticulum membrane] <=> phosphatidate (1-18:0, 2-18:1) [vacuolar membrane]

8. phosphatidate (1-18:1, 2-18:1) transport, ER membrane-vacuolar membrane
   phosphatidate (1-18:1, 2-18:1) [endoplasmic reticulum membrane] <=> phosphatidate (1-18:1, 2-18:1) [vacuolar membrane]

9. 1-phosphatidyl-1D-myo-inositol (1-16:0, 2-16:1) transport, ER membrane-vacuolar membrane
   1-phosphatidyl-1D-myo-inositol (1-16:0, 2-16:1) [endoplasmic reticulum membrane] <=> 1-phosphatidyl-1D-myo-inositol (1-16:0, 2-16:1) [vacuolar membrane]

10. 1-phosphatidyl-1D-myo-inositol (1-16:1, 2-16:1) transport, ER membrane-vacuolar membrane
   1-phosphatidyl-1D-myo-inositol (1-16:1, 2-16:1) [endoplasmic reticulum membrane] <=> 1-phosphatidyl-1D-myo-inositol (1-16:1, 2-16:1) [vacuolar membrane]

11. 1-phosphatidyl-1D-myo-inositol (1-18:0, 2-16:1) transport, ER membrane-vacuolar membrane
   1-phosphatidyl-1D-myo-inositol (1-18:0, 2-16:1) [endoplasmic reticulum membrane] <=> 1-phosphatidyl-1D-myo-inositol (1-18:0, 2-16:1) [vacuolar membrane]

12. 1-phosphatidyl-1D-myo-inositol (1-18:1, 2-16:1) transport, ER membrane-vacuolar membrane
   1-phosphatidyl-1D-myo-inositol (1-18:1, 2-16:1) [endoplasmic reticulum membrane] <=> 1-phosphatidyl-1D-myo-inositol (1-18:1, 2-16:1) [vacuolar membrane]

13. 1-phosphatidyl-1D-myo-inositol (1-16:0, 2-18:1) transport, ER membrane-vacuolar membrane
   1-phosphatidyl-1D-myo-inositol (1-16:0, 2-18:1) [endoplasmic reticulum membrane] <=> 1-phosphatidyl-1D-myo-inositol (1-16:0, 2-18:1) [vacuolar membrane]

14. 1-phosphatidyl-1D-myo-inositol (1-16:1, 2-18:1) transport, ER membrane-vacuolar membrane
   1-phosphatidyl-1D-myo-inositol (1-16:1, 2-18:1) [endoplasmic reticulum membrane] <=> 1-phosphatidyl-1D-myo-inositol (1-16:1, 2-18:1) [vacuolar membrane]

15. 1-phosphatidyl-1D-myo-inositol (1-18:0, 2-18:1) transport, ER membrane-vacuolar membrane
   1-phosphatidyl-1D-myo-inositol (1-18:0, 2-18:1) [endoplasmic reticulum membrane] <=> 1-phosphatidyl-1D-myo-inositol (1-18:0, 2-18:1) [vacuolar membrane]

16. 1-phosphatidyl-1D-myo-inositol (1-18:1, 2-18:1) transport, ER membrane-vacuolar membrane
   1-phosphatidyl-1D-myo-inositol (1-18:1, 2-18:1) [endoplasmic reticulum membrane] <=> 1-phosphatidyl-1D-myo-inositol (1-18:1, 2-18:1) [vacuolar membrane]

17. phosphatidyl-L-serine (1-16:0, 2-16:1) transport, ER membrane-vacuolar membrane
   phosphatidyl-L-serine (1-16:0, 2-16:1) [endoplasmic reticulum membrane] <=> phosphatidyl-L-serine (1-16:0, 2-16:1) [vacuolar membrane]

18. phosphatidyl-L-serine (1-16:1, 2-16:1) transport, ER membrane-vacuolar membrane
   phosphatidyl-L-serine (1-16:1, 2-16:1) [endoplasmic reticulum membrane] <=> phosphatidyl-L-serine (1-16:1, 2-16:1) [vacuolar membrane]

19. phosphatidyl-L-serine (1-18:0, 2-16:1) transport, ER membrane-vacuolar membrane
   phosphatidyl-L-serine (1-18:0, 2-16:1) [endoplasmic reticulum membrane] <=> phosphatidyl-L-serine (1-18:0, 2-16:1) [vacuolar membrane]

20. phosphatidyl-L-serine (1-18:1, 2-16:1) transport, ER membrane-vacuolar membrane
   phosphatidyl-L-serine (1-18:1, 2-16:1) [endoplasmic reticulum membrane] <=> phosphatidyl-L-serine (1-18:1, 2-16:1) [vacuolar membrane]

21. phosphatidyl-L-serine (1-16:0, 2-18:1) transport, ER membrane-vacuolar membrane
   phosphatidyl-L-serine (1-16:0, 2-18:1) [endoplasmic reticulum membrane] <=> phosphatidyl-L-serine (1-16:0, 2-18:1) [vacuolar membrane]

22. phosphatidyl-L-serine (1-16:1, 2-18:1) transport, ER membrane-vacuolar membrane
   phosphatidyl-L-serine (1-16:1, 2-18:1) [endoplasmic reticulum membrane] <=> phosphatidyl-L-serine (1-16:1, 2-18:1) [vacuolar membrane]

23. phosphatidyl-L-serine (1-18:0, 2-18:1) transport, ER membrane-vacuolar membrane
   phosphatidyl-L-serine (1-18:0, 2-18:1) [endoplasmic reticulum membrane] <=> phosphatidyl-L-serine (1-18:0, 2-18:1) [vacuolar membrane]

24. phosphatidyl-L-serine (1-18:1, 2-18:1) transport, ER membrane-vacuolar membrane
   phosphatidyl-L-serine (1-18:1, 2-18:1) [endoplasmic reticulum membrane] <=> phosphatidyl-L-serine (1-18:1, 2-18:1) [vacuolar membrane]

25. phosphatidylethanolamine (1-16:0, 2-16:1) transport, vacuolar membrane-ER membrane
   phosphatidylethanolamine (1-16:0, 2-16:1) [vacuolar membrane] <=> phosphatidylethanolamine (1-16:0, 2-16:1) [endoplasmic reticulum membrane]

26. phosphatidylethanolamine (1-16:1, 2-16:1) transport, vacuolar membrane-ER membrane
   phosphatidylethanolamine (1-16:1, 2-16:1) [vacuolar membrane] <=> phosphatidylethanolamine (1-16:1, 2-16:1) [endoplasmic reticulum membrane]

27. phosphatidylethanolamine (1-18:0, 2-16:1) transport, vacuolar membrane-ER membrane
   phosphatidylethanolamine (1-18:0, 2-16:1) [vacuolar membrane] <=> phosphatidylethanolamine (1-18:0, 2-16:1) [endoplasmic reticulum membrane]

28. phosphatidylethanolamine (1-18:1, 2-16:1) transport, vacuolar membrane-ER membrane
   phosphatidylethanolamine (1-18:1, 2-16:1) [vacuolar membrane] <=> phosphatidylethanolamine (1-18:1, 2-16:1) [endoplasmic reticulum membrane]

29. phosphatidylethanolamine (1-16:0, 2-18:1) transport, vacuolar membrane-ER membrane
   phosphatidylethanolamine (1-16:0, 2-18:1) [vacuolar membrane] <=> phosphatidylethanolamine (1-16:0, 2-18:1) [endoplasmic reticulum membrane]

30. phosphatidylethanolamine (1-16:1, 2-18:1) transport, vacuolar membrane-ER membrane
   phosphatidylethanolamine (1-16:1, 2-18:1) [vacuolar membrane] <=> phosphatidylethanolamine (1-16:1, 2-18:1) [endoplasmic reticulum membrane]

31. phosphatidylethanolamine (1-18:0, 2-18:1) transport, vacuolar membrane-ER membrane
   phosphatidylethanolamine (1-18:0, 2-18:1) [vacuolar membrane] <=> phosphatidylethanolamine (1-18:0, 2-18:1) [endoplasmic reticulum membrane]

32. phosphatidylethanolamine (1-18:1, 2-18:1) transport, vacuolar membrane-ER membrane
   phosphatidylethanolamine (1-18:1, 2-18:1) [vacuolar membrane] <=> phosphatidylethanolamine (1-18:1, 2-18:1) [endoplasmic reticulum membrane]

33. 1-phosphatidyl-1D-myo-inositol 3-phosphate (1-16:0, 2-16:1) transport, vacuolar membrane-ER membrane
   1-phosphatidyl-1D-myo-inositol 3-phosphate (1-16:0, 2-16:1) [vacuolar membrane] <=> 1-phosphatidyl-1D-myo-inositol 3-phosphate (1-16:0, 2-16:1) [endoplasmic reticulum membrane]

34. 1-phosphatidyl-1D-myo-inositol 3-phosphate (1-16:1, 2-16:1) transport, vacuolar membrane-ER membrane
   1-phosphatidyl-1D-myo-inositol 3-phosphate (1-16:1, 2-16:1) [vacuolar membrane] <=> 1-phosphatidyl-1D-myo-inositol 3-phosphate (1-16:1, 2-16:1) [endoplasmic reticulum membrane]

35. 1-phosphatidyl-1D-myo-inositol 3-phosphate (1-18:0, 2-16:1) transport, vacuolar membrane-ER membrane
   1-phosphatidyl-1D-myo-inositol 3-phosphate (1-18:0, 2-16:1) [vacuolar membrane] <=> 1-phosphatidyl-1D-myo-inositol 3-phosphate (1-18:0, 2-16:1) [endoplasmic reticulum membrane]

36. 1-phosphatidyl-1D-myo-inositol 3-phosphate (1-18:1, 2-16:1) transport, vacuolar membrane-ER membrane
   1-phosphatidyl-1D-myo-inositol 3-phosphate (1-18:1, 2-16:1) [vacuolar membrane] <=> 1-phosphatidyl-1D-myo-inositol 3-phosphate (1-18:1, 2-16:1) [endoplasmic reticulum membrane]

37. 1-phosphatidyl-1D-myo-inositol 3-phosphate (1-16:0, 2-18:1) transport, vacuolar membrane-ER membrane
   1-phosphatidyl-1D-myo-inositol 3-phosphate (1-16:0, 2-18:1) [vacuolar membrane] <=> 1-phosphatidyl-1D-myo-inositol 3-phosphate (1-16:0, 2-18:1) [endoplasmic reticulum membrane]

38. 1-phosphatidyl-1D-myo-inositol 3-phosphate (1-16:1, 2-18:1) transport, vacuolar membrane-ER membrane
   1-phosphatidyl-1D-myo-inositol 3-phosphate (1-16:1, 2-18:1) [vacuolar membrane] <=> 1-phosphatidyl-1D-myo-inositol 3-phosphate (1-16:1, 2-18:1) [endoplasmic reticulum membrane]

39. 1-phosphatidyl-1D-myo-inositol 3-phosphate (1-18:0, 2-18:1) transport, vacuolar membrane-ER membrane
   1-phosphatidyl-1D-myo-inositol 3-phosphate (1-18:0, 2-18:1) [vacuolar membrane] <=> 1-phosphatidyl-1D-myo-inositol 3-phosphate (1-18:0, 2-18:1) [endoplasmic reticulum membrane]

40. 1-phosphatidyl-1D-myo-inositol 3-phosphate (1-18:1, 2-18:1) transport, vacuolar membrane-ER membrane
   1-phosphatidyl-1D-myo-inositol 3-phosphate (1-18:1, 2-18:1) [vacuolar membrane] <=> 1-phosphatidyl-1D-myo-inositol 3-phosphate (1-18:1, 2-18:1) [endoplasmic reticulum membrane]

Subsystem: Transport [erm, vm]